# Biosynthesis of secondary metabolites - Pseudomonas bijieensis (part 1 of 3)
KEGG pathway pbz01110
Organism: Pseudomonas bijieensis (Prokaryotes > Bacteria > other Gammaproteobacteria > Pseudomonas)
Genes are placed on KEGG's reference pathway by orthology. The organism may not use every step.
Class: Pathway map

Histidine biosynthesis, PRPP => histidine (module M00026, complete in this genome)
1. 5-Phospho-alpha-D-ribose 1-diphosphate <=> 1-(5-Phospho-D-ribosyl)-ATP. 1-(5-Phospho-D-ribosyl)-ATP + Diphosphate <=> ATP + 5-Phospho-alpha-D-ribose 1-diphosphate (R01071, EC 2.4.2.17). Catalysed by ATP phosphoribosyltransferase: GN234_13535; ATP phosphoribosyltransferase regulatory subunit: GN234_15315.
2. 1-(5-Phospho-D-ribosyl)-ATP <=> Phosphoribosyl-AMP. 1-(5-Phospho-D-ribosyl)-ATP + H2O <=> Phosphoribosyl-AMP + Diphosphate (R04035, EC 3.6.1.31). Catalysed by phosphoribosyl-ATP pyrophosphohydrolase: GN234_16120.
3. Phosphoribosyl-AMP <=> 5-(5-Phospho-D-ribosylaminoformimino)-1-(5-phosphoribosyl)-imidazole-4-carboxamide. Phosphoribosyl-AMP + H2O <=> 5-(5-Phospho-D-ribosylaminoformimino)-1-(5-phosphoribosyl)-imidazole-4-carboxamide (R04037, EC 3.5.4.19). Catalysed by phosphoribosyl-AMP cyclohydrolase: hisI (GN234_16115).
4. 5-(5-Phospho-D-ribosylaminoformimino)-1-(5-phosphoribosyl)-imidazole-4-carboxamide <=> N-(5'-Phospho-D-1'-ribulosylformimino)-5-amino-1-(5''-phospho-D-ribosyl)-4-imidazolecarboxamide (R04640, EC 5.3.1.16). Catalysed by phosphoribosylformimino-5-aminoimidazole carboxamide ribotide isomerase: hisA (GN234_16395).
5. N-(5'-Phospho-D-1'-ribulosylformimino)-5-amino-1-(5''-phospho-D-ribosyl)-4-imidazolecarboxamide <=> D-erythro-1-(Imidazol-4-yl)glycerol 3-phosphate. N-(5'-Phospho-D-1'-ribulosylformimino)-5-amino-1-(5''-phospho-D-ribosyl)-4-imidazolecarboxamide + L-Glutamine <=> D-erythro-1-(Imidazol-4-yl)glycerol 3-phosphate + 1-(5'-Phosphoribosyl)-5-amino-4-imidazolecarboxamide + L-Glutamate (R04558, EC 4.3.2.10). Catalysed by imidazole glycerol-phosphate synthase subunit HisF: hisF (GN234_16390); imidazole glycerol-phosphate synthase subunit HisH: hisH (GN234_16405).
6. D-erythro-1-(Imidazol-4-yl)glycerol 3-phosphate <=> 3-(Imidazol-4-yl)-2-oxopropyl phosphate. D-erythro-1-(Imidazol-4-yl)glycerol 3-phosphate <=> 3-(Imidazol-4-yl)-2-oxopropyl phosphate + H2O (R03457, EC 4.2.1.19). Catalysed by imidazoleglycerol-phosphate dehydratase: hisB (GN234_16410).
7. 3-(Imidazol-4-yl)-2-oxopropyl phosphate <=> L-Histidinol phosphate. L-Histidinol phosphate + 2-Oxoglutarate <=> 3-(Imidazol-4-yl)-2-oxopropyl phosphate + L-Glutamate (R03243, EC 2.6.1.9). Catalysed by histidinol-phosphate aminotransferase: GN234_09965, GN234_13525.
8. L-Histidinol phosphate <=> L-Histidinol. L-Histidinol phosphate + H2O <=> L-Histidinol + Orthophosphate (R03013, EC 3.1.3.15). Catalysed by histidinol-phosphatase: GN234_16915, GN234_26035.
9. L-Histidinol <=> L-Histidinal. L-Histidinol + NAD+ <=> L-Histidinal + NADH + H+ (R03012, EC 1.1.1.23). Catalysed by histidinol dehydrogenase: hisD (GN234_13530).
10. L-Histidinal <=> L-Histidine. L-Histidinal + H2O + NAD+ <=> L-Histidine + NADH + H+ (R01163, EC 1.1.1.23). Catalysed by histidinol dehydrogenase: hisD.

Heme biosynthesis, plants and bacteria, glutamate => heme (module M00121, complete in this genome)
1. L-Glutamate <=> L-Glutamyl-tRNA(Glu). tRNA(Glu) + L-Glutamate + ATP <=> L-Glutamyl-tRNA(Glu) + Diphosphate + AMP (R05578, EC 6.1.1.17). Catalysed by glutamyl-tRNA synthetase: GN234_27835.
2. L-Glutamyl-tRNA(Glu) <=> (S)-4-Amino-5-oxopentanoate. L-Glutamyl-tRNA(Glu) + NADPH + H+ <=> (S)-4-Amino-5-oxopentanoate + tRNA(Glu) + NADP+ (R04109, EC 1.2.1.70). Catalysed by glutamyl-tRNA reductase: GN234_23185.
3. (S)-4-Amino-5-oxopentanoate <=> 5-Aminolevulinate. 5-Aminolevulinate <=> (S)-4-Amino-5-oxopentanoate (R02272, EC 5.4.3.8). Catalysed by glutamate-1-semialdehyde 2,1-aminomutase: hemL (GN234_22185).
4. 5-Aminolevulinate <=> Porphobilinogen. 2 5-Aminolevulinate <=> Porphobilinogen + 2 H2O (R00036, EC 4.2.1.24). Catalysed by porphobilinogen synthase: hemB (GN234_07770), hemB (GN234_19455).
5. Porphobilinogen <=> Hydroxymethylbilane. 4 Porphobilinogen + H2O <=> Hydroxymethylbilane + 4 Ammonia (R00084, EC 2.5.1.61). Catalysed by hydroxymethylbilane synthase: hemC (GN234_19355).
6. Hydroxymethylbilane <=> Uroporphyrinogen III. Hydroxymethylbilane <=> Uroporphyrinogen III + H2O (R03165, EC 4.2.1.75). Catalysed by uroporphyrinogen III methyltransferase / synthase: GN234_19360.
7. Uroporphyrinogen III <=> Coproporphyrinogen III. Uroporphyrinogen III <=> Coproporphyrinogen III + 4 CO2 (R03197, EC 4.1.1.37). Catalysed by uroporphyrinogen decarboxylase: hemE (GN234_15960).
8. Coproporphyrinogen III <=> Protoporphyrinogen IX. Coproporphyrinogen III + Oxygen <=> Protoporphyrinogen IX + 2 CO2 + 2 H2O (R03220, EC 1.3.3.3). Catalysed by coproporphyrinogen III oxidase: hemF (GN234_18010). Alternatively: Coproporphyrinogen III + 2 S-Adenosyl-L-methionine <=> Protoporphyrinogen IX + 2 CO2 + 2 L-Methionine + 2 5'-Deoxyadenosine (R06895, EC 1.3.98.3). Catalysed by oxygen-independent coproporphyrinogen III oxidase: GN234_01970, hemN (GN234_01975), hemN (GN234_08955).
9. Protoporphyrinogen IX => Protoporphyrin. Protoporphyrinogen IX + 3 Acceptor <=> Protoporphyrin + 3 Reduced acceptor (R12605, EC 1.3.99.-). Catalysed by protoporphyrinogen IX oxidase: hemJ (GN234_21230).
10. Protoporphyrin <=> Heme. Protoporphyrin + Fe2+ <=> Heme + 2 H+ (R00310, EC 4.98.1.1). Catalysed by protoporphyrin/coproporphyrin ferrochelatase: hemH (GN234_23250).

Riboflavin biosynthesis, plants and bacteria, GTP => riboflavin/FMN/FAD (module M00125, complete in this genome)
1. GTP <=> 2,5-Diamino-6-(5-phospho-D-ribosylamino)pyrimidin-4(3H)-one. GTP + 4 H2O <=> Formate + 2,5-Diamino-6-(5-phospho-D-ribosylamino)pyrimidin-4(3H)-one + 2 Orthophosphate (R00425, EC 3.5.4.25). Catalysed by GTP cyclohydrolase II: ribA (GN234_21720); 3,4-dihydroxy 2-butanone 4-phosphate synthase / GTP cyclohydrolase II: GN234_04385, ribB (GN234_21690).
2. 2,5-Diamino-6-(5-phospho-D-ribosylamino)pyrimidin-4(3H)-one <=> 5-Amino-6-(5'-phosphoribosylamino)uracil. 2,5-Diamino-6-(5-phospho-D-ribosylamino)pyrimidin-4(3H)-one + H2O <=> 5-Amino-6-(5'-phosphoribosylamino)uracil + Ammonia (R03459, EC 3.5.4.26). Catalysed by diaminohydroxyphosphoribosylaminopyrimidine deaminase / 5-amino-6-(5-phosphoribosylamino)uracil reductase: ribD (GN234_21680).
3. 5-Amino-6-(5'-phosphoribosylamino)uracil <=> 5-Amino-6-(5'-phospho-D-ribitylamino)uracil. 5-Amino-6-(5'-phospho-D-ribitylamino)uracil + NADP+ <=> 5-Amino-6-(5'-phosphoribosylamino)uracil + NADPH + H+ (R03458, EC 1.1.1.193). Catalysed by diaminohydroxyphosphoribosylaminopyrimidine deaminase / 5-amino-6-(5-phosphoribosylamino)uracil reductase: ribD.
4. 5-Amino-6-(5'-phospho-D-ribitylamino)uracil <=> 5-Amino-6-(1-D-ribitylamino)uracil. 5-Amino-6-(5'-phospho-D-ribitylamino)uracil + H2O <=> 5-Amino-6-(1-D-ribitylamino)uracil + Orthophosphate (R07280, EC 3.1.3.104). Catalysed by FMN hydrolase / 5-amino-6-(5-phospho-D-ribitylamino)uracil phosphatase: GN234_19280.
5. New starting compound: D-Ribulose 5-phosphate <=> L-3,4-Dihydroxybutan-2-one 4-phosphate. D-Ribulose 5-phosphate <=> L-3,4-Dihydroxybutan-2-one 4-phosphate + Formate (R07281, EC 4.1.99.12). Catalysed by 3,4-dihydroxy 2-butanone 4-phosphate synthase / GTP cyclohydrolase II: GN234_04385, ribB.
6. 5-Amino-6-(1-D-ribitylamino)uracil + L-3,4-Dihydroxybutan-2-one 4-phosphate <=> 6,7-Dimethyl-8-(D-ribityl)lumazine. 5-Amino-6-(1-D-ribitylamino)uracil + L-3,4-Dihydroxybutan-2-one 4-phosphate <=> 6,7-Dimethyl-8-(D-ribityl)lumazine + 2 H2O + Orthophosphate (R04457, EC 2.5.1.78). Catalysed by 6,7-dimethyl-8-ribityllumazine synthase: ribE (GN234_21695), GN234_25405.
7. 6,7-Dimethyl-8-(D-ribityl)lumazine <=> Riboflavin. 2 6,7-Dimethyl-8-(D-ribityl)lumazine <=> Riboflavin + 5-Amino-6-(1-D-ribitylamino)uracil (R00066, EC 2.5.1.9). Catalysed by riboflavin synthase: GN234_21685.
8. Riboflavin <=> FMN. ATP + Riboflavin <=> ADP + FMN (R00549, EC 2.7.1.26). Catalysed by riboflavin kinase / FMN adenylyltransferase: ribF (GN234_22610).
9. FMN <=> FAD. ATP + FMN <=> Diphosphate + FAD (R00161, EC 2.7.7.2). Catalysed by riboflavin kinase / FMN adenylyltransferase: ribF.

Ubiquinone biosynthesis, prokaryotes, chorismate (+ polyprenyl-PP) => ubiquinol (module M00117, complete in this genome)
1. Chorismate <=> 4-Hydroxybenzoate. 4-Hydroxybenzoate + Pyruvate <=> Chorismate (R01302, EC 4.1.3.40). Catalysed by chorismate lyase: GN234_17550.
2. 4-Hydroxybenzoate + all-trans-Polyprenyl diphosphate <=> 4-Hydroxy-3-polyprenylbenzoate. all-trans-Polyprenyl diphosphate + 4-Hydroxybenzoate <=> 4-Hydroxy-3-polyprenylbenzoate + Diphosphate (R05000, EC 2.5.1.39). Catalysed by 4-hydroxybenzoate polyprenyltransferase: ubiA (GN234_17555).
3. 4-Hydroxy-3-polyprenylbenzoate <=> 2-Polyprenylphenol. 2-Polyprenylphenol + CO2 <=> 4-Hydroxy-3-polyprenylbenzoate (R04985, EC 4.1.1.98). Catalysed by 4-hydroxy-3-polyprenylbenzoate decarboxylase: ubiD (GN234_19505); flavin prenyltransferase: GN234_21995.
4. 2-Polyprenylphenol <=> 2-Polyprenyl-6-hydroxyphenol. 2-Polyprenylphenol + NADPH + H+ + Oxygen <=> 2-Polyprenyl-6-hydroxyphenol + NADP+ + H2O (R08768, EC 1.14.13.240). Catalysed by 2-polyprenylphenol 6-hydroxylase: GN234_19590.
5. 2-Polyprenyl-6-hydroxyphenol <=> 2-Polyprenyl-6-methoxyphenol. 2-Polyprenyl-6-hydroxyphenol + S-Adenosyl-L-methionine <=> 2-Polyprenyl-6-methoxyphenol + S-Adenosyl-L-homocysteine (R08769, EC 2.1.1.222). Catalysed by 2-polyprenyl-6-hydroxyphenyl methylase / 3-demethylubiquinone-9 3-methyltransferase: ubiG (GN234_09995).
6. 2-Polyprenyl-6-methoxyphenol <=> 2-Methoxy-6-all-trans-polyprenyl-1,4-benzoquinol. 2-Polyprenyl-6-methoxyphenol + Oxygen <=> 2-Methoxy-6-all-trans-polyprenyl-1,4-benzoquinol + H2O (R12658, EC 1.14.13.-). Catalysed by 2-octaprenyl-6-methoxyphenol hydroxylase: ubiH (GN234_19585).
7. 2-Methoxy-6-all-trans-polyprenyl-1,4-benzoquinol <=> 5-Methoxy-2-methyl-3-(all-trans-polyprenyl)benzene-1,4-diol. S-Adenosyl-L-methionine + 2-Methoxy-6-all-trans-polyprenyl-1,4-benzoquinol <=> S-Adenosyl-L-homocysteine + 5-Methoxy-2-methyl-3-(all-trans-polyprenyl)benzene-1,4-diol (R09737, EC 2.1.1.201). Catalysed by demethylmenaquinone methyltransferase / 2-methoxy-6-polyprenyl-1,4-benzoquinol methylase: ubiE (GN234_16100).
8. 5-Methoxy-2-methyl-3-(all-trans-polyprenyl)benzene-1,4-diol <=> 3-Demethylubiquinol. 5-Methoxy-2-methyl-3-(all-trans-polyprenyl)benzene-1,4-diol + Reduced acceptor + Oxygen <=> 3-Demethylubiquinol + Acceptor + H2O (R12067, EC 1.14.99.60). Catalysed by 3-demethoxyubiquinol 3-hydroxylase: coq7 (GN234_21205).
9. 3-Demethylubiquinol <=> Ubiquinol. S-Adenosyl-L-methionine + 3-Demethylubiquinol <=> S-Adenosyl-L-homocysteine + Ubiquinol (R12657, EC 2.1.1.64). Catalysed by 2-polyprenyl-6-hydroxyphenyl methylase / 3-demethylubiquinone-9 3-methyltransferase: ubiG.

Siroheme biosynthesis, glutamyl-tRNA => siroheme (module M00846, complete in this genome)
1. L-Glutamyl-tRNA(Glu) <=> (S)-4-Amino-5-oxopentanoate. Reaction R04109 (GN234_23185), as in step 2 of module M00121.
2. (S)-4-Amino-5-oxopentanoate <=> 5-Aminolevulinate. Reaction R02272 (hemL), as in step 3 of module M00121.
3. 5-Aminolevulinate <=> Porphobilinogen. Reaction R00036 (hemB), as in step 4 of module M00121.
4. Porphobilinogen <=> Hydroxymethylbilane. Reaction R00084 (hemC), as in step 5 of module M00121.
5. Hydroxymethylbilane <=> Uroporphyrinogen III. Reaction R03165 (GN234_19360), as in step 6 of module M00121.
6. Uroporphyrinogen III <=> Precorrin 2. 2 S-Adenosyl-L-methionine + Uroporphyrinogen III <=> 2 S-Adenosyl-L-homocysteine + Precorrin 2 (R03194, EC 2.1.1.107). Catalysed by uroporphyrin-III C-methyltransferase / precorrin-2 dehydrogenase / sirohydrochlorin ferrochelatase: cobA (GN234_29175); uroporphyrin-III C-methyltransferase: cobA (GN234_05000), cobA (GN234_09275); uroporphyrinogen III methyltransferase / synthase: GN234_19360.
7. Precorrin 2 <=> Sirohydrochlorin. Precorrin 2 + NAD+ <=> Sirohydrochlorin + NADH + H+ (R03947, EC 1.3.1.76). Catalysed by uroporphyrin-III C-methyltransferase / precorrin-2 dehydrogenase / sirohydrochlorin ferrochelatase: cobA.
8. Sirohydrochlorin <=> Siroheme. Siroheme + 2 H+ <=> Fe2+ + Sirohydrochlorin (R02864, EC 4.99.1.4). Catalysed by uroporphyrin-III C-methyltransferase / precorrin-2 dehydrogenase / sirohydrochlorin ferrochelatase: cobA.

Ubiquinone biosynthesis, O2-independent, prokaryotes, chorismate (+ polyprenyl-PP) => ubiquinol (module M00989, complete in this genome)
1. Chorismate <=> 4-Hydroxybenzoate. Reaction R01302 (GN234_17550), as in step 1 of module M00117.
2. 4-Hydroxybenzoate + all-trans-Polyprenyl diphosphate <=> 4-Hydroxy-3-polyprenylbenzoate. Reaction R05000 (ubiA), as in step 2 of module M00117.
3. 4-Hydroxy-3-polyprenylbenzoate <=> 2-Polyprenylphenol. Reaction R04985 (ubiD, GN234_21995), as in step 3 of module M00117.
4. 2-Polyprenylphenol <=> 2-Polyprenyl-6-hydroxyphenol. 2-Polyprenylphenol + Prephenate + Acceptor <=> 2-Polyprenyl-6-hydroxyphenol + Phenylpyruvate + CO2 + Reduced acceptor (R13439, EC 1.97.1.15). Catalysed by 2-(all-trans-polyprenyl)phenol 6-hydroxylase (prephenate) UbiU: GN234_04875; 2-(all-trans-polyprenyl)phenol 6-hydroxylase (prephenate) UbiV: GN234_04870.
5. 2-Polyprenyl-6-hydroxyphenol <=> 2-Polyprenyl-6-methoxyphenol. Reaction R08769 (ubiG), as in step 5 of module M00117.
6. 2-Polyprenyl-6-methoxyphenol <=> 2-Methoxy-6-all-trans-polyprenyl-1,4-benzoquinol. 2-Polyprenyl-6-methoxyphenol + Prephenate + Acceptor <=> 2-Methoxy-6-all-trans-polyprenyl-1,4-benzoquinol + Phenylpyruvate + CO2 + Reduced acceptor (R13440, EC 1.97.1.15). Catalysed by 2-(all-trans-polyprenyl)phenol 6-hydroxylase (prephenate) UbiU: GN234_04875; 2-(all-trans-polyprenyl)phenol 6-hydroxylase (prephenate) UbiV: GN234_04870.
7. 2-Methoxy-6-all-trans-polyprenyl-1,4-benzoquinol <=> 5-Methoxy-2-methyl-3-(all-trans-polyprenyl)benzene-1,4-diol. Reaction R09737 (ubiE), as in step 7 of module M00117.
8. 5-Methoxy-2-methyl-3-(all-trans-polyprenyl)benzene-1,4-diol <=> 3-Demethylubiquinol. 5-Methoxy-2-methyl-3-(all-trans-polyprenyl)benzene-1,4-diol + Prephenate + Acceptor <=> 3-Demethylubiquinol + Phenylpyruvate + CO2 + Reduced acceptor (R13441, EC 1.97.1.15). Catalysed by 2-(all-trans-polyprenyl)phenol 6-hydroxylase (prephenate) UbiU: GN234_04875; 2-(all-trans-polyprenyl)phenol 6-hydroxylase (prephenate) UbiV: GN234_04870.
9. 3-Demethylubiquinol <=> Ubiquinol. Reaction R12657 (ubiG), as in step 9 of module M00117.

Shikimate pathway, phosphoenolpyruvate + erythrose-4P => chorismate (module M00022, complete in this genome)
1. Phosphoenolpyruvate + D-Erythrose 4-phosphate <=> 2-Dehydro-3-deoxy-D-arabino-heptonate 7-phosphate. Phosphoenolpyruvate + D-Erythrose 4-phosphate + H2O <=> 2-Dehydro-3-deoxy-D-arabino-heptonate 7-phosphate + Orthophosphate (R01826, EC 2.5.1.54). Catalysed by 3-deoxy-7-phosphoheptulonate synthase: GN234_07185, GN234_09615, GN234_09695.
2. 2-Dehydro-3-deoxy-D-arabino-heptonate 7-phosphate <=> 3-Dehydroquinate. 2-Dehydro-3-deoxy-D-arabino-heptonate 7-phosphate <=> 3-Dehydroquinate + Orthophosphate (R03083, EC 4.2.3.4). Catalysed by 3-dehydroquinate synthase: GN234_01250, aroB (GN234_15980).
3. 3-Dehydroquinate <=> 3-Dehydroshikimate. 3-Dehydroquinate <=> 3-Dehydroshikimate + H2O (R03084, EC 4.2.1.10). Catalysed by 3-dehydroquinate dehydratase II: aroQ (GN234_14840), aroQ (GN234_22360).
4. 3-Dehydroshikimate <=> Shikimate. Shikimate + NADP+ <=> 3-Dehydroshikimate + NADPH + H+ (R02413, EC 1.1.1.25). Catalysed by shikimate dehydrogenase: GN234_08250, aroE (GN234_18015).
5. Shikimate <=> Shikimate 3-phosphate. ATP + Shikimate <=> ADP + Shikimate 3-phosphate (R02412, EC 2.7.1.71). Catalysed by shikimate kinase: aroK (GN234_15985).
6. Shikimate 3-phosphate <=> 5-O-(1-Carboxyvinyl)-3-phosphoshikimate. Phosphoenolpyruvate + Shikimate 3-phosphate <=> Orthophosphate + 5-O-(1-Carboxyvinyl)-3-phosphoshikimate (R03460, EC 2.5.1.19). Catalysed by cyclohexadieny/prephenate dehydrogenase / 3-phosphoshikimate 1-carboxyvinyltransferase: GN234_09960.
7. 5-O-(1-Carboxyvinyl)-3-phosphoshikimate <=> Chorismate. 5-O-(1-Carboxyvinyl)-3-phosphoshikimate <=> Chorismate + Orthophosphate (R01714, EC 4.2.3.5). Catalysed by chorismate synthase: aroC (GN234_26220).

Tryptophan biosynthesis, chorismate => tryptophan (module M00023, complete in this genome)
1. Chorismate <=> Anthranilate. Chorismate + Ammonia <=> Anthranilate + Pyruvate + H2O (R00985, EC 4.1.3.27). Catalysed by anthranilate synthase component I: GN234_00305, GN234_21165; anthranilate synthase component II: GN234_00300, GN234_21175. Alternatively: Chorismate + L-Glutamine <=> Anthranilate + Pyruvate + L-Glutamate (R00986, EC 4.1.3.27). Catalysed by anthranilate synthase component I: GN234_00305, GN234_21165; anthranilate synthase component II: GN234_00300, GN234_21175.
2. Anthranilate <=> N-(5-Phospho-D-ribosyl)anthranilate. N-(5-Phospho-D-ribosyl)anthranilate + Diphosphate <=> Anthranilate + 5-Phospho-alpha-D-ribose 1-diphosphate (R01073, EC 2.4.2.18). Catalysed by anthranilate phosphoribosyltransferase: trpD (GN234_21180).
3. N-(5-Phospho-D-ribosyl)anthranilate <=> 1-(2-Carboxyphenylamino)-1-deoxy-D-ribulose 5-phosphate (R03509, EC 5.3.1.24). Catalysed by phosphoribosylanthranilate isomerase: GN234_27935.
4. 1-(2-Carboxyphenylamino)-1-deoxy-D-ribulose 5-phosphate <=> Indoleglycerol phosphate. 1-(2-Carboxyphenylamino)-1-deoxy-D-ribulose 5-phosphate <=> Indoleglycerol phosphate + CO2 + H2O (R03508, EC 4.1.1.48). Catalysed by indole-3-glycerol phosphate synthase: trpC (GN234_21185).
5. Indoleglycerol phosphate <=> L-Tryptophan. L-Serine + Indoleglycerol phosphate <=> L-Tryptophan + D-Glyceraldehyde 3-phosphate + H2O (R02722, EC 4.2.1.20). Catalysed by tryptophan synthase alpha chain: GN234_17475; tryptophan synthase beta chain: trpB (GN234_17480).

Threonine biosynthesis, aspartate => homoserine => threonine (module M00018, complete in this genome)
1. L-Aspartate <=> 4-Phospho-L-aspartate. ATP + L-Aspartate <=> ADP + 4-Phospho-L-aspartate (R00480, EC 2.7.2.4). Catalysed by aspartate kinase: GN234_25420.
2. 4-Phospho-L-aspartate <=> L-Aspartate 4-semialdehyde. L-Aspartate 4-semialdehyde + Orthophosphate + NADP+ <=> 4-Phospho-L-aspartate + NADPH + H+ (R02291, EC 1.2.1.11). Catalysed by aspartate-semialdehyde dehydrogenase: asd (GN234_27915).
3. L-Aspartate 4-semialdehyde <=> L-Homoserine. L-Homoserine + NAD+ <=> L-Aspartate 4-semialdehyde + NADH + H+ (R01773, EC 1.1.1.3). Catalysed by homoserine dehydrogenase: GN234_12955, GN234_21895. Alternatively: L-Homoserine + NADP+ <=> L-Aspartate 4-semialdehyde + NADPH + H+ (R01775, EC 1.1.1.3). Catalysed by homoserine dehydrogenase: GN234_12955, GN234_21895.
4. L-Homoserine <=> O-Phospho-L-homoserine. ATP + L-Homoserine <=> ADP + O-Phospho-L-homoserine (R01771, EC 2.7.1.39). Catalysed by phosphoserine / homoserine phosphotransferase: thrH (GN234_27355); homoserine kinase type II: GN234_18180.
5. O-Phospho-L-homoserine <=> L-Threonine. O-Phospho-L-homoserine + H2O <=> L-Threonine + Orthophosphate (R01466, EC 4.2.3.1). Catalysed by threonine synthase: GN234_12950, GN234_21885, thrC (GN234_23550).

Leucine biosynthesis, 2-oxoisovalerate => 2-oxoisocaproate (module M00432, complete in this genome)
1. 3-Methyl-2-oxobutanoic acid + Acetyl-CoA <=> alpha-Isopropylmalate. alpha-Isopropylmalate + CoA <=> Acetyl-CoA + 3-Methyl-2-oxobutanoic acid + H2O (R01213, EC 2.3.3.13). Catalysed by 2-isopropylmalate synthase: leuA (GN234_13110).
2. alpha-Isopropylmalate <=> (2R,3S)-3-Isopropylmalate. alpha-Isopropylmalate <=> 2-Isopropylmaleate + H2O (R03968, EC 4.2.1.33). Catalysed by 3-isopropylmalate/(R)-2-methylmalate dehydratase large subunit: leuC (GN234_27895); 3-isopropylmalate/(R)-2-methylmalate dehydratase small subunit: leuD (GN234_27900). Then: (2R,3S)-3-Isopropylmalate <=> 2-Isopropylmaleate + H2O (R04001, EC 4.2.1.33). Catalysed by 3-isopropylmalate/(R)-2-methylmalate dehydratase large subunit: leuC; 3-isopropylmalate/(R)-2-methylmalate dehydratase small subunit: leuD.
3. (2R,3S)-3-Isopropylmalate => 4-Methyl-2-oxopentanoate. (2R,3S)-3-Isopropylmalate + NAD+ <=> (2S)-2-Isopropyl-3-oxosuccinate + NADH + H+ (R04426, EC 1.1.1.85). Catalysed by 3-isopropylmalate dehydrogenase: leuB (GN234_27910). Then: 4-Methyl-2-oxopentanoate + CO2 <=> (2S)-2-Isopropyl-3-oxosuccinate (R01652). Non-enzymatic.

dTDP-L-Rha biosynthesis, Glc-1P => dTDP-L-Rha (module M00793, complete in this genome)
1. D-Glucose 1-phosphate <=> dTDP-glucose. dTTP + D-Glucose 1-phosphate <=> Diphosphate + dTDP-glucose (R02328, EC 2.7.7.24). Catalysed by glucose-1-phosphate thymidylyltransferase: rfbA (GN234_16610).
2. dTDP-glucose <=> dTDP-4-oxo-6-deoxy-D-glucose. dTDP-glucose <=> dTDP-4-oxo-6-deoxy-D-glucose + H2O (R06513, EC 4.2.1.46). Catalysed by dTDP-glucose 4,6-dehydratase: rfbB (GN234_16605).
3. dTDP-4-oxo-6-deoxy-D-glucose <=> dTDP-4-dehydro-beta-L-rhamnose (R06514, EC 5.1.3.13). Catalysed by dTDP-4-dehydrorhamnose 3,5-epimerase: rfbC (GN234_16615).
4. dTDP-4-dehydro-beta-L-rhamnose <=> dTDP-L-rhamnose. dTDP-L-rhamnose + NADP+ <=> dTDP-4-dehydro-beta-L-rhamnose + NADPH + H+ (R02777, EC 1.1.1.133). Catalysed by dTDP-4-dehydrorhamnose reductase: rfbD (GN234_16620), GN234_21620.

Phenylalanine biosynthesis, chorismate => phenylpyruvate => phenylalanine (module M00024, complete in this genome)
1. Chorismate <=> Prephenate (R01715, EC 5.4.99.5). Catalysed by chorismate mutase: GN234_16315; chorismate mutase / prephenate dehydratase: pheA (GN234_09970).
2. Prephenate <=> Phenylpyruvate. Prephenate <=> Phenylpyruvate + H2O + CO2 (R01373, EC 4.2.1.51, 4.2.1.91). Catalysed by cyclohexadienyl dehydratase: GN234_04470; chorismate mutase / prephenate dehydratase: pheA.
3. Phenylpyruvate <=> L-Phenylalanine. L-Phenylalanine + 2-Oxoglutarate <=> Phenylpyruvate + L-Glutamate (R00694, EC 2.6.1.1, 2.6.1.57, 2.6.1.9). Catalysed by aspartate aminotransferase: GN234_01575; aspartate aminotransferase: GN234_10540; histidinol-phosphate aminotransferase: GN234_09965, GN234_13525; aromatic-amino-acid transaminase: GN234_27825.

Tyrosine biosynthesis, chorismate => arogenate => tyrosine (module M00040, complete in this genome)
1. Chorismate <=> Prephenate. Reaction R01715 (GN234_16315, pheA), as in step 1 of module M00024.
2. Prephenate <=> L-Arogenate. Oxaloacetate + L-Arogenate <=> L-Aspartate + Prephenate (R01731, EC 2.6.1.57). Catalysed by aromatic-amino-acid transaminase: GN234_27825.
3. L-Arogenate <=> L-Tyrosine. L-Arogenate + NAD+ <=> L-Tyrosine + CO2 + NADH + H+ (R00732, EC 1.3.1.43). Catalysed by cyclohexadieny/prephenate dehydrogenase / 3-phosphoshikimate 1-carboxyvinyltransferase: GN234_09960.

Cysteine biosynthesis, serine => cysteine (module M00021, complete in this genome)
1. L-Serine <=> O-Acetyl-L-serine. L-Serine + Acetyl-CoA <=> O-Acetyl-L-serine + CoA (R00586, EC 2.3.1.30). Catalysed by serine O-acetyltransferase: cysE (GN234_13215).
2. O-Acetyl-L-serine + Hydrogen sulfide <=> L-Cysteine. O-Acetyl-L-serine + Hydrogen sulfide <=> L-Cysteine + Acetate (R00897, EC 2.5.1.47). Catalysed by cysteine synthase: cysK (GN234_10880).

Valine/isoleucine biosynthesis, pyruvate => valine / 2-oxobutanoate => isoleucine (module M00019, partly present)
1. Pyruvate <=> (S)-2-Acetolactate. (S)-2-Acetolactate + CO2 <=> 2 Pyruvate (R00226, EC 2.2.1.6). Catalysed by acetolactate synthase I/II/III large subunit: GN234_00620, GN234_10440, GN234_22945, GN234_24470; acetolactate synthase I/III small subunit: ilvN (GN234_22950).
2. (S)-2-Acetolactate <=> 3-Hydroxy-3-methyl-2-oxobutanoic acid (R05071, EC 1.1.1.86). Catalysed by ketol-acid reductoisomerase: ilvC (GN234_22955).
3. 3-Hydroxy-3-methyl-2-oxobutanoic acid <=> (R)-2,3-Dihydroxy-3-methylbutanoate. (R)-2,3-Dihydroxy-3-methylbutanoate + NADP+ <=> 3-Hydroxy-3-methyl-2-oxobutanoic acid + NADPH + H+ (R04440, EC 1.1.1.86). Catalysed by ketol-acid reductoisomerase: ilvC.
- Alternative to steps 2-3: (S)-2-Acetolactate => (R)-2,3-Dihydroxy-3-methylbutanoate. (R)-2,3-Dihydroxy-3-methylbutanoate + NADP+ <=> (S)-2-Acetolactate + NADPH + H+ (R04439, EC 1.1.1.86). Catalysed by ketol-acid reductoisomerase: ilvC.
4. (R)-2,3-Dihydroxy-3-methylbutanoate <=> 3-Methyl-2-oxobutanoic acid. (R)-2,3-Dihydroxy-3-methylbutanoate <=> 3-Methyl-2-oxobutanoic acid + H2O (R04441, EC 4.2.1.9). Catalysed by dihydroxy-acid dehydratase: GN234_07050, ilvD (GN234_19990).
5. 3-Methyl-2-oxobutanoic acid <=> L-Valine. Reaction R01214. No gene is listed for this step.
6. New starting compound: 2-Oxobutanoate <=> (S)-2-Aceto-2-hydroxybutanoate. Pyruvate + 2-Oxobutanoate <=> (S)-2-Aceto-2-hydroxybutanoate + CO2 (R08648, EC 2.2.1.6). Catalysed by acetolactate synthase I/II/III large subunit: GN234_00620, GN234_10440, GN234_22945, GN234_24470; acetolactate synthase I/III small subunit: ilvN.
7. (S)-2-Aceto-2-hydroxybutanoate <=> (R)-3-Hydroxy-3-methyl-2-oxopentanoate (R05069, EC 1.1.1.86). Catalysed by ketol-acid reductoisomerase: ilvC.
8. (R)-3-Hydroxy-3-methyl-2-oxopentanoate <=> (R)-2,3-Dihydroxy-3-methylpentanoate. (R)-2,3-Dihydroxy-3-methylpentanoate + NADP+ <=> (R)-3-Hydroxy-3-methyl-2-oxopentanoate + NADPH + H+ (R05068, EC 1.1.1.86). Catalysed by ketol-acid reductoisomerase: ilvC.
9. (R)-2,3-Dihydroxy-3-methylpentanoate <=> (S)-3-Methyl-2-oxopentanoic acid. (R)-2,3-Dihydroxy-3-methylpentanoate <=> (S)-3-Methyl-2-oxopentanoic acid + H2O (R05070, EC 4.2.1.9). Catalysed by dihydroxy-acid dehydratase: GN234_07050, ilvD.
10. (S)-3-Methyl-2-oxopentanoic acid <=> L-Isoleucine. Reaction R02199. No gene is listed for this step.

C5 isoprenoid biosynthesis, non-mevalonate pathway (module M00096, partly present)
1. D-Glyceraldehyde 3-phosphate + Pyruvate <=> 1-Deoxy-D-xylulose 5-phosphate. Pyruvate + D-Glyceraldehyde 3-phosphate <=> 1-Deoxy-D-xylulose 5-phosphate + CO2 (R05636, EC 2.2.1.7). Catalysed by 1-deoxy-D-xylulose-5-phosphate synthase: dxs (GN234_21740).
2. 1-Deoxy-D-xylulose 5-phosphate <=> 2-C-Methyl-D-erythritol 4-phosphate. 2-C-Methyl-D-erythritol 4-phosphate + NADP+ <=> 1-Deoxy-D-xylulose 5-phosphate + NADPH + H+ (R05688, EC 1.1.1.267). Catalysed by 1-deoxy-D-xylulose-5-phosphate reductoisomerase: GN234_12585.
3. 2-C-Methyl-D-erythritol 4-phosphate <=> 4-(Cytidine 5'-diphospho)-2-C-methyl-D-erythritol. 2-C-Methyl-D-erythritol 4-phosphate + CTP <=> 4-(Cytidine 5'-diphospho)-2-C-methyl-D-erythritol + Diphosphate (R05633, EC 2.7.7.60). Catalysed by 2-C-methyl-D-erythritol 4-phosphate cytidylyltransferase: ispD (GN234_12505).
4. 4-(Cytidine 5'-diphospho)-2-C-methyl-D-erythritol <=> 2-Phospho-4-(cytidine 5'-diphospho)-2-C-methyl-D-erythritol. 4-(Cytidine 5'-diphospho)-2-C-methyl-D-erythritol + ATP <=> 2-Phospho-4-(cytidine 5'-diphospho)-2-C-methyl-D-erythritol + ADP (R05634, EC 2.7.1.148). Catalysed by 4-diphosphocytidyl-2-C-methyl-D-erythritol kinase: ispE (GN234_23170).
5. 2-Phospho-4-(cytidine 5'-diphospho)-2-C-methyl-D-erythritol <=> 2-C-Methyl-D-erythritol 2,4-cyclodiphosphate. 2-Phospho-4-(cytidine 5'-diphospho)-2-C-methyl-D-erythritol <=> 2-C-Methyl-D-erythritol 2,4-cyclodiphosphate + CMP (R05637, EC 4.6.1.12). Catalysed by 2-C-methyl-D-erythritol 2,4-cyclodiphosphate synthase: ispF (GN234_12485).
6. 2-C-Methyl-D-erythritol 2,4-cyclodiphosphate <=> 1-Hydroxy-2-methyl-2-butenyl 4-diphosphate. 2-C-Methyl-D-erythritol 2,4-cyclodiphosphate + 2 Reduced ferredoxin <=> 1-Hydroxy-2-methyl-2-butenyl 4-diphosphate + H2O + 2 Oxidized ferredoxin (R08689, EC 1.17.7.1). Catalysed by (E)-4-hydroxy-3-methylbut-2-enyl-diphosphate synthase: ispG (GN234_13150). Alternatively: 1-Hydroxy-2-methyl-2-butenyl 4-diphosphate + H2O + Oxidized flavodoxin <=> 2-C-Methyl-D-erythritol 2,4-cyclodiphosphate + Reduced flavodoxin (R10859, EC 1.17.7.3). Catalysed by (E)-4-hydroxy-3-methylbut-2-enyl-diphosphate synthase: ispG.
7. 1-Hydroxy-2-methyl-2-butenyl 4-diphosphate <=> Isopentenyl diphosphate. 1-Hydroxy-2-methyl-2-butenyl 4-diphosphate + 2 Reduced ferredoxin + 2 H+ <=> Isopentenyl diphosphate + 2 Oxidized ferredoxin + H2O (R05884, EC 1.17.7.4). Catalysed by 4-hydroxy-3-methylbut-2-en-1-yl diphosphate reductase: ispH (GN234_22630).
8. Isopentenyl diphosphate <=> Dimethylallyl diphosphate. Reaction R01123. No gene is listed for this step.

Lysine biosynthesis, DAP aminotransferase pathway, aspartate => lysine (module M00527, partly present)
1. L-Aspartate <=> 4-Phospho-L-aspartate. Reaction R00480 (GN234_25420), as in step 1 of module M00018.
2. 4-Phospho-L-aspartate <=> L-Aspartate 4-semialdehyde. Reaction R02291 (asd), as in step 2 of module M00018.
3. L-Aspartate 4-semialdehyde <=> (2S,4S)-4-Hydroxy-2,3,4,5-tetrahydrodipicolinate. L-Aspartate 4-semialdehyde + Pyruvate <=> (2S,4S)-4-Hydroxy-2,3,4,5-tetrahydrodipicolinate + H2O (R10147, EC 4.3.3.7). Catalysed by 4-hydroxy-tetrahydrodipicolinate synthase: GN234_11120, GN234_28825, GN234_28860.
